N-acetyl-D-galactosamine degradation in an organism or community that the file does not name
Subsystem of filtered-Reactions.tbl (DriesClose/Validation-PaRMMoSaHN), a genome-scale metabolic model of an organism or community that the file does not name. It holds 3 reactions and 4 genes.

- H2O + N-Acetyl-D-glucosamine 6-phosphate => Acetate + D-Glucosamine phosphate in the cytosol. N-Acetyl-D-glucosamine-6-phosphate amidohydrolase (EC 3.5.1.25, 3.5.1.80), encoded by HFBJIN_23200.
- H2O + N-Acetyl-D-galactosamine 6-phosphate <=> Acetate + D-Galactosamine 6-phosphate in the cytosol. N-Acetyl-D-galactosamine 6-phosphate amidohydrolase (EC 3.5.1.25, 3.5.1.80), encoded by HFBJIN_23200.
- ATP + D-Tagatose 6-phosphate => H+ + ADP + D-Tagatose 1,6-biphosphate in the cytosol. ATP:D-tagatose-6-phosphate 1-phosphotransferase (EC 2.7.1.11), encoded by HFBJIN_05430 or HFBJIN_09520 or HFBJIN_24675.